output_pathwaytools_UTI89 (PaulineGHG/aucomana): L-methionine biosynthesis II (plants)
Organism: an organism or community that the file does not name
6 reactions and 6 genes.

1. homoserine kinase
   L-homoserine + ATP -> H+ + O-phospho-L-homoserine + ADP  (cytosol)
   Genes: (UTI89_C0003) or (UTI89_C4446)

2. cystathionine gamma-synthase
   L-cysteine + O-phospho-L-homoserine -> L-cystathionine + phosphate  (cytosol)
   Genes: UTI89_C4524

3. beta-cystathionase
   L-cystathionine -> 2-aminoprop-2-enoate + L-homocysteine  (cytosol)
   Genes: (UTI89_C3214) or (UTI89_C3428)

4. RXN-15124
   2-aminoprop-2-enoate -> 2-iminopropanoate  (cytosol)

5. RXN-15127
   2-iminopropanoate + H2O -> pyruvate + ammonium  (cytosol)

6. 5-methyltetrahydropteroyltriglutamate-- homocysteine methyltransferase
   5-methyltetrahydropteroyl tri-L-glutamate + L-homocysteine -> tetrahydropteroyl tri-L-glutamate + L-methionine  (cytosol)
   Genes: UTI89_C4393

Genes: UTI89_C4524, UTI89_C4393, UTI89_C0003, UTI89_C4446, UTI89_C3214, UTI89_C3428